One subsystem of 1280940.3 (emmamglass/PATHGENN), a genome-scale metabolic model of Mycoplasmoides pneumoniae M2592: 18 reactions and 16 genes.
The model file names no subsystems; reactions are grouped by the subsystem or pathway that their identifiers have in BiGG, VMH, KEGG or MetaCyc, so a group may be only a fragment of its pathway.
Gene identifiers with a prefix, such as phb:HYN04_09505, appear to be sequence matches in KEGG and can belong to other species.

1. ALCOHOL-DEHYDROG-RXN, EC 1.1.1.1, 1.1.1.71
   Ethanol + NAD ⇌ Acetaldehyde + NADH + H+  (cytosol)
   Genes: phb:HYN04_09505

2. DIHYDLIPACETRANS-RXN, EC 2.3.1.12
   Dihydrolipoamide + Acetyl-CoA ⇌ CoA + S-Acetyldihydrolipoamide  (cytosol)
   Genes: mpn:MPN391

3. 2-(alpha-Hydroxyethyl)thiamine diphosphate:lipoamide, EC 1.2.4.1
   Lipoamide + 2-Hydroxyethyl-ThPP ⇌ TPP + S-Acetyldihydrolipoamide  (cytosol)
   Genes: mpn:MPN393 or mpn:MPN392

4. pyruvate dehydrogenase E1 component alpha subunit, EC 1.2.4.1, 2.2.1.6, 4.1.1.1
   Pyruvate + TPP + H+ → 2-Hydroxyethyl-ThPP + CO2  (cytosol)
   Genes: mpn:MPN393 or mpn:MPN392

5. Protein-N(pai)-phosphohistidine:sugar N(pai)-phosphotransferase, EC 2.7.1.69
   ALPHA-D-GLUCOSE + Protein N-pros-phosphohistidine ⇌ 6-O-phosphonato-alpha-D-glucopyranose + Protein histidine  (cytosol)
   Genes: mpm:MPNA2070

6. RXN-6182, EC 5.3.1.9
   6-O-phosphonato-alpha-D-glucopyranose ⇌ 6-O-phosphonato-beta-D-fructofuranose  (cytosol)
   Genes: mpm:MPNA2500

7. 6-phosphofructokinase, EC 2.7.1.11
   ATP + 6-O-phosphonato-beta-D-fructofuranose ⇌ ADP + H+ + 1,6-di-O-phosphonato-beta-D-fructofuranose  (cytosol)
   Genes: mpn:MPN302

8. 1,6-Diphosphofructose aldolase, EC 4.1.2.13
   1,6-di-O-phosphonato-beta-D-fructofuranose ⇌ Glycerone-phosphate + Glyceraldehyde3-phosphate  (cytosol)
   Genes: mpm:MPNA0250

9. Triosephosphate Isomerase, EC 5.3.1.1
   Glyceraldehyde3-phosphate ⇌ Glycerone-phosphate  (cytosol)
   Genes: mpn:MPN629

10. 3-phosphoglyceraldehyde dehydrogenase, EC 1.2.1.12, 1.2.1.59
   Glyceraldehyde3-phosphate + NAD + Phosphate ⇌ 1,3-Bisphospho-D-glycerate + NADH + H+  (cytosol)
   Genes: mpn:MPN430

11. 3-PGK, EC 2.7.2.3
   ATP + 3-Phosphoglycerate ⇌ ADP + 1,3-Bisphospho-D-glycerate  (cytosol)
   Genes: mpm:MPNA4290

12. Enzyme N6-(Dihydrolipoyl)Lysine:Nad+ Oxidoreductase; Dihydrolipoyl Dehydrogenase, EC 1.8.1.4
   Dihydrolipoamide-E + NAD ⇌ Enzyme N6-(lipoyl)lysine + NADH + H+  (cytosol)
   Genes: mpj:MPNE_0452

13. Glucose-6-Phosphate Isomerase, EC 5.1.3.15, 5.3.1.9
   D-glucose-6-phosphate ⇌ beta-D-Glucose 6-phosphate  (cytosol)
   Genes: mpm:MPNA2500

14. Glucose-6-Phosphate Isomerase, EC 5.3.1.9
   beta-D-Glucose 6-phosphate ⇌ D-fructose-6-phosphate  (cytosol)
   Genes: mpm:MPNA2500

15. (S)-Lactate:NAD+ oxidoreductase, EC 1.1.1.27
   L-Lactate + NAD ⇌ NADH + Pyruvate + H+  (cytosol)
   Genes: mpn:MPN674

16. ATP:pyruvate 2-O-phosphotransferase, EC 2.7.1.40
   ADP + Phosphoenolpyruvate + H+ ⇌ ATP + Pyruvate  (cytosol)
   Genes: mpn:MPN303

17. 2-Phospho-D-glycerate 2,3-phosphomutase, EC 5.4.2.1, 5.4.2.11, 5.4.2.12
   3-Phosphoglycerate ⇌ 2-Phospho-D-glycerate  (cytosol)
   Genes: mpm:MPNA6280

18. 14-3-2-protein, EC 4.2.1.11
   2-Phospho-D-glycerate ⇌ Phosphoenolpyruvate + H2O  (cytosol)
   Genes: mpn:MPN606

Subsystem: Glycolysis / Gluconeogenesis